AGORA2 Cutibacterium acnes HL103PA1: Cholesterol metabolism
Organism: Cutibacterium acnes HL103PA1
4 reactions and 3 genes.

1. Dimethylallyltranstransferase, EC 2.5.1.1
   Dimethylallyl diphosphate + Isopentenyl diphosphate => Geranyl diphosphate + Diphosphate  (cytosol)
   Genes: unknown genes and HMPREF9341_RS02440
   Rhea 22411; KEGG R01658; MetaNetX MNXR97512

2. Geranyltranstransferase, EC 2.5.1.10
   Geranyl diphosphate + Isopentenyl diphosphate => Farnesyl diphosphate + Diphosphate  (cytosol)
   Genes: HMPREF9341_RS01235 or (HMPREF9341_RS02440 and unknown genes
   Rhea 19364; KEGG R02003; MetaNetX MNXR99634

3. Farnesyltranstransferase, EC 2.5.1.29
   Farnesyl diphosphate + Isopentenyl diphosphate => 2-trans,6-trans,10-trans-geranylgeranyl diphosphate(3-) + Diphosphate  (cytosol)
   Genes: HMPREF9341_RS01235 or HMPREF9341_RS02440
   MetaNetX MNXR55435

4. Squalene epoxidase (nad[c])
   H+ + NADH + O2 + squalene => (S)-2,3-epoxysqualene + H2O + NAD+  (cytosol)
   Genes: WP_002514823.1
   MetaNetX MNXR4898